A KEGG organism pathway
Organism: Dyella sp. M7H15-1 (Prokaryotes > Bacteria > other Gammaproteobacteria > Dyella)
Derived from the reference map by orthology, which does not show that the pathway is active here.

## Reactions
* 5-Carboxy-2-pentenoyl-CoA => (3S)-3-Hydroxyadipyl-CoA. 5-Carboxy-2-pentenoyl-CoA + H2O <=> (3S)-3-Hydroxyadipyl-CoA (R06942, EC 4.2.1.17). Catalysed by 3-hydroxyacyl-CoA dehydrogenase / enoyl-CoA hydratase / 3-hydroxybutyryl-CoA epimerase: EO087_14565.
* (3S)-3-Hydroxyadipyl-CoA => 3-Oxoadipyl-CoA. (3S)-3-Hydroxyadipyl-CoA + NAD+ <=> 3-Oxoadipyl-CoA + NADH + H+ (R06941, EC 1.1.1.35). Catalysed by 3-hydroxyacyl-CoA dehydrogenase / enoyl-CoA hydratase / 3-hydroxybutyryl-CoA epimerase: EO087_14565.

Name of this pathway: Caprolactam degradation - Dyella sp. M7H15-1
KEGG pathway dye00930
Class: Metabolism > Xenobiotics biodegradation and metabolism
